Bile acid biosynthesis in Homo sapiens (part 1 of 2)
Subsystem of blankName (saracardoso/Metabolic_Models), a genome-scale metabolic model of Homo sapiens. It holds 230 reactions and 97 genes.

1. MAR01581, EC 1.14.13.17
   cholesterol + H+ + NADPH + O2 -> 7alpha-hydroxycholesterol + H2O + NADP+  (endoplasmic reticulum)
   Genes: CYP7A1
   Evidence: PMID 1591235, 2106520, 7288293

2. MAR01584, EC 1.1.1.181
   7alpha-hydroxycholesterol + NAD+ -> 7alpha-hydroxycholest-4-en-3-one + H+ + NADH  (endoplasmic reticulum)
   Genes: HSD3B7

3. MAR01589, EC 1.14.13.95
   7alpha-hydroxycholest-4-en-3-one + H+ + NADPH + O2 -> 7alpha,12alpha-dihydroxycholest-4-en-3-one + H2O + NADP+  (endoplasmic reticulum)
   Genes: CYP8B1
   Evidence: PMID 1591235, 6806291 Closed in the default model.

4. MAR01590, EC 1.14.13.95
   7alpha-hydroxycholest-4-en-3-one + H+ + NADH + O2 -> 7alpha,12alpha-dihydroxycholest-4-en-3-one + H2O + NAD+  (endoplasmic reticulum)
   Genes: CYP8B1

5. Cholest-5-Ene-3Beta, 7Alpha-Diol:NAD+ 3-Oxidoreductase Bile Acid Biosynthesis (MAR02184), EC 1.1.1.181
   25-hydroxycholesterol + NADP+ <-> 7alpha-hydroxycholest-4-en-3-one + H+ + NADPH  (endoplasmic reticulum)
   Genes: HSD3B7
   Evidence: PMID 12679481

6. MAR01585, EC 1.1.1.181
   7alpha-hydroxycholesterol + NADP+ -> 7alpha-hydroxycholest-4-en-3-one + H+ + NADPH  (endoplasmic reticulum)
   Genes: HSD3B7
   Evidence: PMID 12679481

7. MAR01595, EC 1.3.1.3, 1.3.99.6
   7alpha,12alpha-dihydroxycholest-4-en-3-one + H+ + NADPH -> 7alpha,12alpha-dihydroxy-5beta-cholestan-3-one + NADP+  (cytosol)
   Genes: AKR1D1
   Evidence: PMID 7508385

8. MAR01598, EC 1.1.1.50
   7alpha,12alpha-dihydroxy-5beta-cholestan-3-one + H+ + NADH -> 5beta-cholestan-3alpha,7alpha,12alpha-triol + NAD+  (cytosol)
   Genes: AKR1C4
   Evidence: PMID 1591235, 3459552

9. MAR01604, EC 1.14.13.15
   5beta-cholestan-3alpha,7alpha,12alpha-triol + H+ + NADPH + O2 -> 5beta-cholestane-3alpha,7alpha,12alpha,26-tetrol + H2O + NADP+  (cytosol)
   Genes: CYP27A1
   Evidence: PMID 1591235, 271969, 4026854, 7077149 Closed in the default model.

10. MAR01608, EC 1.14.13.15
   5beta-cholestane-3alpha,7alpha,12alpha,26-tetrol + NAD+ -> 3alpha,7alpha,12alpha-trihydroxy-5beta-cholestan-26-al + H+ + NADH  (cytosol)
   Genes: CYP27A1
   Evidence: PMID 1591235, 6338006 Closed in the default model.

11. MAR01611, EC 1.14.13.15
   3alpha,7alpha,12alpha-trihydroxy-5beta-cholestan-26-al + H2O + NAD+ -> 3alpha,7alpha,12alpha-trihydroxy-5beta-cholestanate + 2 H+ + NADH  (cytosol)
   Genes: CYP27A1
   Evidence: PMID 1591235, 5723340, 5914340 Closed in the default model.

12. MAR01627, EC 6.2.1.7
   3alpha,7alpha,12alpha-trihydroxy-5beta-cholestanate + ATP + CoA -> 25(R)THCA-CoA + AMP + PPi  (cytosol)
   Genes: SLC27A5 or SLC27A2
   Evidence: PMID 10479480, 10749848, 11980911

13. Aldehyde Dehydrogenase (NAD+) (MAR03815), EC 1.2.1.3
   3alpha,7alpha,12alpha-trihydroxy-5beta-cholestanate + 2 H+ + NADH -> H2O + NAD+ + 3alpha,7alpha,12alpha-trihydroxy-5beta-cholestan-27-al  (cytosol)
   Genes: ALDH3A1 or ALDH9A1
   Evidence: PMID 1591235 Closed in the default model.

14. RE2626C (MAR03210)
   H2O + NADP+ + 3alpha,7alpha,12alpha-trihydroxy-5beta-cholestan-27-al -> 3alpha,7alpha,12alpha-trihydroxy-5beta-cholestanate + 2 H+ + NADPH  (cytosol)
   Evidence: PMID 9210654, 9660774 Closed in the default model.

15. MAR01803, EC 1.14.13.15
   3alpha,7alpha,12alpha-trihydroxy-5beta-cholestan-26-al + H+ + NADH -> 5beta-cholestane-3alpha,7alpha,12alpha,27-tetraol + NAD+  (cytosol)
   Genes: CYP27A1
   Evidence: PMID 9660774 Closed in the default model.

16. MAR01804, EC 1.14.13.-
   5beta-cholestane-3alpha,7alpha,12alpha,27-tetraol + H+ + NADPH + O2 -> 5beta-cholestane-3alpha,7alpha,12alpha,27,27-pentaol + H2O + NADP+  (cytosol)
   Genes: CYP2E1 or CYP27A1
   Evidence: PMID 9210654, 9660774 Closed in the default model.

17. RE3252C (MAR03774)
   5beta-cholestane-3alpha,7alpha,12alpha,27,27-pentaol -> H2O + 3alpha,7alpha,12alpha-trihydroxy-5beta-cholestan-27-al  (cytosol)
   Evidence: PMID 9210654, 9660774 Closed in the default model.

18. RE3251C (MAR03766)
   5beta-cholestane-3alpha,7alpha,12alpha,26-tetrol + H+ + NADPH + O2 -> 5beta-cholestane-3alpha,7alpha,12alpha,27,27-pentaol + H2O + NADP+  (cytosol)
   Evidence: PMID 9210654, 9660774 Closed in the default model.

19. MAR01599, EC 1.1.1.50, 1.1.1.213
   7alpha,12alpha-dihydroxy-5beta-cholestan-3-one + H+ + NADPH -> 5beta-cholestan-3alpha,7alpha,12alpha-triol + NADP+  (cytosol)
   Genes: AKR1C2 or AKR1C1 or AKR1C3 or AKR1C4
   Evidence: PMID 1591235, 3459552 Closed in the default model.

20. MAR01605, EC 1.14.13.15
   5beta-cholestan-3alpha,7alpha,12alpha-triol + H+ + NADPH + O2 -> 5beta-cholestane-3alpha,7alpha,12alpha,26-tetrol + H2O + NADP+  (mitochondria)
   Genes: CYP27A1
   Evidence: PMID 1708392, 2019602, 9660774 Closed in the default model.

21. MAR01609, EC 1.14.13.15
   5beta-cholestane-3alpha,7alpha,12alpha,26-tetrol + NAD+ -> 3alpha,7alpha,12alpha-trihydroxy-5beta-cholestan-26-al + H+ + NADH  (mitochondria)
   Genes: CYP27A1 Closed in the default model.

22. MAR01613, EC 1.14.13.15
   3alpha,7alpha,12alpha-trihydroxy-5beta-cholestan-26-al + NADH + O2 -> 3alpha,7alpha,12alpha-trihydroxy-5beta-cholestanate + H2O + NAD+  (mitochondria)
   Genes: CYP27A1 Closed in the default model.

23. Aldehyde Dehydrogenase (NAD+) (MAR03817), EC 1.2.1.3
   3alpha,7alpha,12alpha-trihydroxy-5beta-cholestanate + 2 H+ + NADH -> 3alpha,7alpha,12alpha-trihydroxy-5beta-cholestan-27-al + H2O + NAD+  (mitochondria)
   Genes: ALDH2 or ALDH1B1 or ALDH7A1
   Evidence: PMID 1591235 Closed in the default model.

24. MAR01806, EC 1.14.13.15
   3alpha,7alpha,12alpha-trihydroxy-5beta-cholestan-27-al + H+ + NADH -> 5beta-cholestane-3alpha,7alpha,12alpha,27-tetraol + NAD+  (mitochondria)
   Genes: CYP27A1
   Evidence: PMID 9660774 Closed in the default model.

25. MAR01805, EC 1.14.13.-
   5beta-cholestane-3alpha,7alpha,12alpha,27-tetraol + H+ + NADPH + O2 -> 5beta-cholestane-3alpha,7alpha,12alpha,27,27-pentaol + H2O + NADP+  (mitochondria)
   Genes: CYP2E1 or CYP27A1
   Evidence: PMID 9210654, 9660774 Closed in the default model.

26. MAR01807, EC 1.14.13.15
   3alpha,7alpha,12alpha-trihydroxy-5beta-cholestan-27-al + H2O -> 5beta-cholestane-3alpha,7alpha,12alpha,27,27-pentaol  (mitochondria)
   Genes: CYP27A1
   Evidence: PMID 9210654, 9660774 Closed in the default model.

27. RE2626M (MAR03214)
   3alpha,7alpha,12alpha-trihydroxy-5beta-cholestan-27-al + H2O + NADP+ -> 3alpha,7alpha,12alpha-trihydroxy-5beta-cholestanate + 2 H+ + NADPH  (mitochondria)
   Genes: CYP27A1
   Evidence: PMID 9210654, 9660774 Closed in the default model.

28. MAR01614, EC 1.14.13.15
   3alpha,7alpha,12alpha-trihydroxy-5beta-cholestan-26-al + NADPH + O2 -> 3alpha,7alpha,12alpha-trihydroxy-5beta-cholestanate + H2O + NADP+  (mitochondria)
   Genes: CYP27A1
   Evidence: PMID 1708392, 9660774 Closed in the default model.

29. MAR01610, EC 1.14.13.15
   5beta-cholestane-3alpha,7alpha,12alpha,26-tetrol + NADP+ -> 3alpha,7alpha,12alpha-trihydroxy-5beta-cholestan-26-al + H+ + NADPH  (mitochondria)
   Genes: CYP27A1
   Evidence: PMID 1708392, 9660774 Closed in the default model.

30. RE2625M (MAR03209), EC 1.14.13.67
   5beta-cholestane-3alpha,7alpha,12alpha,26-tetrol + NAD+ -> 3alpha,7alpha,12alpha-trihydroxy-5beta-cholestan-27-al + H+ + NADH  (mitochondria)
   Genes: CYP27A1
   Evidence: PMID 9660774 Closed in the default model.

31. RE3251M (MAR03768)
   5beta-cholestane-3alpha,7alpha,12alpha,26-tetrol + H+ + NADPH + O2 -> 5beta-cholestane-3alpha,7alpha,12alpha,27,27-pentaol + H2O + NADP+  (mitochondria)
   Genes: CYP27A1
   Evidence: PMID 9210654, 9660774 Closed in the default model.

32. MAR01624, EC 6.2.1.7
   3alpha,7alpha,12alpha-trihydroxy-5beta-cholestanate + ATP + CoA -> 25(R)THCA-CoA + AMP + PPi  (endoplasmic reticulum)
   Genes: SLC27A5 or SLC27A2
   Evidence: PMID 10198260, 3183523, 8301225 Closed in the default model.

33. MAR01625, EC 6.2.1.7
   3alpha,7alpha,12alpha-trihydroxy-5beta-cholestanate + ATP + CoA -> 25(R)THCA-CoA + AMP + PPi  (peroxisome)
   Genes: SLC27A5 or SLC27A2 Closed in the default model.

34. MAR01632, EC 5.1.99.4
   25(R)THCA-CoA -> 25(S)THCA-CoA  (peroxisome)
   Genes: AMACR
   Evidence: PMID 11864182, 11060344, 10709654, 11060344, 11060344 Closed in the default model.

35. MAR01638, EC 1.3.3.6, 1.17.99.-
   25(S)THCA-CoA + FADH2 + O2 -> 3alpha,7alpha,12alpha-trihydroxy-5beta-cholest-24-enoyl-CoA + FAD + 2 H2O  (peroxisome)
   Genes: ACOX3 or ACOX1 Closed in the default model.

36. MAR01642, EC 4.2.1.107
   3alpha,7alpha,12alpha-trihydroxy-5beta-cholest-24-enoyl-CoA + H2O -> (24R,25R)3alpha,7alpha,12alpha,24-tetrahydroxy-5beta-cholestanoyl-CoA  (peroxisome)
   Genes: ACAA1 and EHHADH and HSD17B4
   Evidence: PMID 8902629 Closed in the default model.

37. MAR01646, EC 1.1.1.35, 1.1.1.211
   (24R,25R)3alpha,7alpha,12alpha,24-tetrahydroxy-5beta-cholestanoyl-CoA + NAD+ -> 3alpha,7alpha,12alpha-trihydroxy-5beta-24-oxocholestanoyl-CoA + H+ + NADH  (peroxisome)
   Genes: ACAA1 and EHHADH and HSD17B4
   Evidence: PMID 11330072 Closed in the default model.

38. MAR01652, EC 2.3.1.176, 2.3.1.16
   3alpha,7alpha,12alpha-trihydroxy-5beta-24-oxocholestanoyl-CoA + CoA -> choloyl-CoA + propanoyl-CoA  (peroxisome)
   Genes: ACAA1 or SCP2 or MYO5B
   Evidence: PMID 1121274, 11356164, 6378901 Closed in the default model.

39. MAR01663, EC 3.1.2.27
   choloyl-CoA + H2O -> cholate + CoA + H+  (peroxisome)
   Genes: ACOT8
   Evidence: PMID 11454857, 10944470, 10817395, 11673457 Closed in the default model.

40. MAR01667, EC 2.3.1.65
   choloyl-CoA + taurine -> CoA + taurocholate  (peroxisome)
   Genes: BAAT
   Evidence: PMID 10884298, 12239217, 12543708, 15026425, 3741411, 6884990 Closed in the default model.

41. Bile Acid Coenzyme A: Amino Acid N-Acyltransferase (MAR00083), EC 2.3.1.65
   choloyl-CoA + glycine -> CoA + glycocholate  (peroxisome)
   Genes: BAAT Closed in the default model.

42. Hydroxysteroid (17-Beta) Dehydrogenase 4 (MAR01458), EC 3.10.1.1
   3alpha,7alpha,12alpha-trihydroxy-5beta-cholest-24-enoyl-CoA + H+ + NADPH + O2 -> 3alpha,7alpha,12alpha-trihydroxy-5beta-24-oxocholestanoyl-CoA + H2O + NADP+  (peroxisome)
   Genes: HSD17B4 Closed in the default model.

43. MAR01639, EC 1.3.3.6, 1.17.99.-
   25(S)THCA-CoA + O2 -> 3alpha,7alpha,12alpha-trihydroxy-5beta-cholest-24-enoyl-CoA + H2O2  (peroxisome)
   Genes: ACOX3 or ACOX1
   Evidence: PMID 11356170, 8943006 Closed in the default model.

44. MAR01635, EC 5.1.99.4
   25(R)THCA-CoA -> 25(S)THCA-CoA  (mitochondria)
   Genes: AMACR
   Evidence: PMID 11864182, 11060344, 10709654, 11060344, 11060344

45. MAR01637, EC 1.3.3.6, 1.17.99.-
   25(S)THCA-CoA + O2 -> 3alpha,7alpha,12alpha-trihydroxy-5beta-cholest-24-enoyl-CoA + H2O2  (mitochondria)
   Genes: ACOX3 or ACOX1
   Evidence: PMID 10709654

46. MAR01653, EC 2.3.1.176, 2.3.1.16
   3alpha,7alpha,12alpha-trihydroxy-5beta-24-oxocholestanoyl-CoA + CoA -> choloyl-CoA + propanoyl-CoA  (mitochondria)
   Genes: ACAA1 or SCP2 or MYO5B
   Evidence: PMID 1121274, 11356164, 6378901

47. MAR01662, EC 3.1.2.27
   choloyl-CoA + H2O -> cholate + CoA + H+  (mitochondria)
   Genes: ACOT8
   Evidence: PMID 11454857, 10944470, 10817395, 11673457

48. MAR03799, EC 3.1.2.2
   H2O + propanoyl-CoA -> CoA + H+ + propanoate  (mitochondria)
   Genes: ACOT7 or ACOT2 or BAAT or ACOT4 or ACOT1 or ACOT6
   Evidence: PMID 11013297, 11013297 Closed in the default model.

49. MAR01659
   ATP [cytosol] + choloyl-CoA [cytosol] + H2O [cytosol] -> ADP [cytosol] + choloyl-CoA [peroxisome] + H+ [cytosol] + Pi [cytosol]
   Genes: IDH3G or PDZD4 or ABCD1 or SLC6A8 or PNCK or DUSP9 or SSR4 or SRPK3 or BCAP31 or PLXNB3 or L1CAM
   Evidence: PMID 18619829 Closed in the default model.

50. MAR01660, EC 3.1.2.27
   choloyl-CoA + H2O -> cholate + CoA + H+  (cytosol)
   Genes: ACOT8
   Evidence: PMID 10884298 Closed in the default model.

51. MAR01830, EC 1.14.13.17
   cholate + H2O + NADP+ -> 3alpha,12alpha-dihydroxy-5beta-cholanate + H+ + NADPH + O2  (cytosol)
   Genes: CYP7A1
   Evidence: PMID 12393855, 11344576 Closed in the default model.

52. MAR01832, EC 6.2.1.7
   3alpha,12alpha-dihydroxy-5beta-cholanate + ATP + CoA <-> AMP + deoxycholoyl-CoA + PPi  (cytosol)
   Genes: SLC27A5 or SLC27A2
   Evidence: PMID 6639941

53. MAR01835, EC 2.3.1.65
   CoA + H+ + taurodeoxycholate <-> deoxycholoyl-CoA + taurine  (cytosol)
   Genes: BAAT
   Evidence: PMID 11980911, 11980911, 10884298

54. MAR10069
   deoxycholoyl-CoA + glycine -> CoA + glycodeoxycholate  (cytosol) Closed in the default model.

55. Glycodeoxycholic acid sulfotransferase (MAR12242), EC 2.8.2.14
   glycodeoxycholate + PAPS -> H+ + PAP + Glycodeoxycholic acid 3-sulfate  (cytosol)
   Genes: SULT2A1
   Evidence: PMID 16949895, 19131563, 25210150 Closed in the default model.

56. MAR01843, EC 2.8.2.14
   PAPS + taurolithocholate <-> H+ + PAP + sulfotaurolithocholate  (cytosol)
   Genes: SULT2A1

57. MAR01668, EC 2.3.1.65
   choloyl-CoA + taurine -> CoA + taurocholate  (cytosol)
   Genes: BAAT
   Evidence: PMID 10884298, 12239217, 12543708, 15026425, 3741411, 6884990

58. Taurocholic acid sulfotransferase (MAR12286), EC 2.8.2.14
   PAPS + taurocholate -> H+ + PAP + Taurocholic acid 3-sulfate  (cytosol)
   Genes: SULT2A1
   Evidence: PMID 16949895, 19131563, 25210150 Closed in the default model.

59. MAR01723, EC 2.3.1.65
   chenodeoxycholoyl-CoA + taurine -> CoA + taurochenodeoxycholate  (cytosol)
   Genes: BAAT
   Evidence: PMID 12810727, 6884990

60. Taurochenodeoxycholic acid 6alpha-hydroxylase (MAR12289), EC 1.14.13.97
   NADPH + O2 + taurochenodeoxycholate -> H2O + NADP+ + Taurohyocholic acid; N-(3alpha,6alpha,7alpha-Trihydroxy-5beta-cholan-24-oyl)taurine  (cytosol)
   Genes: CYP3A4
   Evidence: PMID 10216279, 17263554 Closed in the default model.

61. Taurochenodeoxycholic acid sulfotransferase (MAR12290), EC 2.8.2.14
   PAPS + taurochenodeoxycholate -> H+ + PAP + Taurochenodeoxycholic acid 3-sulfate  (cytosol)
   Genes: SULT2A1
   Evidence: PMID 16949895, 19131563, 25210150 Closed in the default model.

62. MAR01841, EC 6.2.1.-, 2.3.1.65
   AMP + H+ + PPi + taurolithocholate <-> ATP + lithocholate + taurine  (cytosol)
   Genes: BAAT
   Evidence: PMID 11980911, 11980911

63. MAR01838, EC 1.14.13.97
   2 H+ + lithocholate + NADPH + O2 -> H2O + hyodeoxycholate + NADP+  (cytosol)
   Genes: CYP3A4 Closed in the default model.

64. UDP-Glucuronosyltransferase (UGT) cytosolic (hyodeoxycholic acid) (MAR12254), EC 2.4.1.17
   hyodeoxycholate + UDP-glucuronate -> H+ + UDP + Hyodeoxycholic acid-24glucuronide, HDCA-24G  (cytosol)
   Genes: UGT2A3 or UGT2A1 or UGT1A3
   Evidence: PMID 10529008, 8244999, 21995321, 23756265 Closed in the default model.

65. UDP-Glucuronosyltransferase (UGT) cytosolic (hyodeoxycholic acid) (MAR12258), EC 2.4.1.17
   hyodeoxycholate + UDP-glucuronate -> H+ + UDP + Hyodeoxycholic acid-6glucuronide, HDCA-6G  (cytosol)
   Genes: UGT2A3 or UGT2B4 or UGT2B7 or UGT2A1
   Evidence: PMID 10529008, 8244999, 23756265 Closed in the default model.

66. MAR10121, EC 6.2.1.7
   ATP + CoA + hyodeoxycholate -> AMP + H+ + PPi + hyodeoxycholoyl-CoA  (cytosol) Closed in the default model.

67. MAR10122
   H2O + hyodeoxycholoyl-CoA -> CoA + hyodeoxycholate  (cytosol) Closed in the default model.

68. MAR10123
   taurine + hyodeoxycholoyl-CoA -> CoA + H+ + tauro-hyodeoxycholic acid  (cytosol) Closed in the default model.

69. MAR10124
   glycine + hyodeoxycholoyl-CoA -> CoA + H+ + glycohyodeoxycholic acid  (cytosol) Closed in the default model.

70. MAR01839, EC 1.14.13.95
   H+ + lithocholate + NADPH + O2 -> 3alpha,12alpha-dihydroxy-5beta-cholanate + H2O + NADP+  (cytosol)
   Genes: CYP8B1
   Evidence: PMID 11980911

71. MAR01834, EC 3.5.1.24
   3alpha,12alpha-dihydroxy-5beta-cholanate + glycine + H+ -> glycodeoxycholate + H2O  (cytosol) Closed in the default model.

72. 3-dehydro-deoxycholic acid formation (MAR12154), EC 1.14.13.97
   3alpha,12alpha-dihydroxy-5beta-cholanate + H+ + NADPH + O2 -> 2 H2O + NADP+ + 3-dehydro-Deoxycholate  (cytosol)
   Genes: CYP3A4
   Evidence: PMID 15708356, 17263554 Closed in the default model.

73. UDP-Glucuronosyltransferase (UGT) cytosolic (deoxycholic acid) (MAR12187), EC 2.4.1.17
   3alpha,12alpha-dihydroxy-5beta-cholanate + UDP-glucuronate -> UDP + Deoxycholic acid-24glucuronide, CDA-24G  (cytosol)
   Genes: UGT2B7 or UGT2A1
   Evidence: PMID 23756265, 21995321 Closed in the default model.

74. UDP-Glucuronosyltransferase (UGT) cytosolic (deoxycholic acid) (MAR12191), EC 2.4.1.17
   3alpha,12alpha-dihydroxy-5beta-cholanate + UDP-glucuronate -> UDP + Deoxycholic acid-3glucuronide, CDA-3G  (cytosol)
   Genes: UGT2B7 or UGT2A1
   Evidence: PMID 23756265, 21995321 Closed in the default model.

75. Deoxycholic acid sulfotransferase (MAR12197), EC 2.8.2.14
   3alpha,12alpha-dihydroxy-5beta-cholanate + PAPS -> H+ + PAP + Deoxycholic acid 3-sulfate  (cytosol)
   Genes: SULT2A1
   Evidence: PMID 16949895, 19131563, 25210150 Closed in the default model.

76. MAR01844, EC 6.2.1.-, 2.3.1.65
   AMP + glycolithocholate + H+ + PPi <-> ATP + glycine + lithocholate  (cytosol)
   Genes: BAAT
   Evidence: PMID 11980911, 11980911

77. MAR01670, EC 2.3.1.65
   choloyl-CoA + glycine -> CoA + glycocholate  (cytosol)
   Genes: BAAT
   Evidence: PMID 10884298, 12239217, 12543708, 15026425, 3741411, 6884990

78. Glycocholic acid sulfotransferase (MAR12236), EC 2.8.2.14
   glycocholate + PAPS -> H+ + PAP + Glycocholic acid 3-sulfate  (cytosol)
   Genes: SULT2A1
   Evidence: PMID 16949895, 19131563, 25210150 Closed in the default model.

79. MAR01722, EC 2.3.1.65
   chenodeoxycholoyl-CoA + glycine -> CoA + glycochenodeoxycholate  (cytosol)
   Genes: BAAT
   Evidence: PMID 12810727, 6884990 Closed in the default model.

80. Glycochenodeoxycholic acid sulfotransferase (MAR12239), EC 2.8.2.14
   glycochenodeoxycholate + PAPS -> H+ + PAP + Glycochenodeoxycholic acid 3-sulfate  (cytosol)
   Genes: SULT2A1
   Evidence: PMID 16949895, 19131563, 25210150 Closed in the default model.

81. Formation of Glycoursodeoxycholate (MAR10446)
   glycine + Ursodeoxycholyl Coenzyme A -> CoA + glycoursodeoxycholate  (cytosol)
   Genes: BAAT
   Evidence: PMID 11344576, 6631218

82. Transport of Bile Acid, Glycoursodeoxycholate, Active Transport (MAR10452)
   ATP [cytosol] + glycoursodeoxycholate [cytosol] + H2O [cytosol] -> ADP [cytosol] + glycoursodeoxycholate [extracellular] + H+ [cytosol] + Pi [cytosol]
   Genes: ABCB11 or ABCC3 or ABCC11
   Evidence: PMID 19498215 Closed in the default model.

83. Glycoursodeoxycholic acid sulfotransferase (MAR12245), EC 2.8.2.14
   glycoursodeoxycholate + PAPS -> H+ + PAP + Glycoursodeoxycholic acid 3-sulfate  (cytosol)
   Genes: SULT2A1
   Evidence: PMID 16949895, 19131563, 25210150 Closed in the default model.

84. MAR10108
   glycine + hyocholoyl-CoA -> CoA + H+ + glycohyocholic acid  (cytosol)
   Evidence: PMID 12810727, 6884990 Closed in the default model.

85. MAR10114
   glycine + dehydrocholoyl-CoA -> CoA + H+ + glycodehydrocholic acid  (cytosol)
   Evidence: PMID 12810727, 6884990 Closed in the default model.

86. MAR10131
   glycine + ursodeoxycholoyl-CoA -> CoA + glycoursodeoxycholate  (cytosol) Closed in the default model.

87. 3-dehydro-lithocholic acid formation (MAR12158), EC 1.14.13.97
   H+ + lithocholate + NADPH + O2 -> 2 H2O + NADP+ + 3-dehydro-Lithocholate  (cytosol)
   Genes: CYP3A4
   Evidence: PMID 15708356, 17263554 Closed in the default model.

88. UDP-Glucuronosyltransferase (UGT) cytosolic (lithocholic acid) (MAR12272), EC 2.4.1.17
   lithocholate + UDP-glucuronate -> UDP + Lithocholic acid-24glucuronide, CDCA-24G  (cytosol)
   Genes: UGT2A3 or UGT2B7 or UGT2A1 or UGT1A3
   Evidence: PMID 17058234, 23756265, 25210150 Closed in the default model.

89. UDP-Glucuronosyltransferase (UGT) cytosolic (lithocholic acid) (MAR12276), EC 2.4.1.17
   lithocholate + UDP-glucuronate -> UDP + Lithocholic acid-3glucuronide, CDCA-3G  (cytosol)
   Genes: UGT2A3 or UGT2B7 or UGT2A1
   Evidence: PMID 17058234, 23756265, 25210150, 16749861, 10529008, 21995321 Closed in the default model.

90. Lithocholic acid sulfotransferase (MAR12282), EC 2.8.2.14
   lithocholate + PAPS -> H+ + PAP + Lithocholic acid 3-sulfate  (cytosol)
   Genes: SULT2A1
   Evidence: PMID 16949895, 19131563, 25210150 Closed in the default model.

91. Formation of Tauroursodeoxycholate (MAR10445)
   taurine + Ursodeoxycholyl Coenzyme A -> CoA + tauroursodeoxycholate  (cytosol)
   Genes: BAAT
   Evidence: PMID 11344576, 6631218

92. Transport of Bile Acid, Tauroursodeoxycholate, Active Transport (MAR10451)
   ATP [cytosol] + H2O [cytosol] + tauroursodeoxycholate [cytosol] -> ADP [cytosol] + H+ [cytosol] + Pi [cytosol] + tauroursodeoxycholate [extracellular]
   Genes: ABCB11 or ABCC3 or ABCC11
   Evidence: PMID 19498215 Closed in the default model.

93. Tauroursodeoxycholic acid sulfotransferase (MAR12299), EC 2.8.2.14
   PAPS + tauroursodeoxycholate -> H+ + PAP + Tauroursodeoxycholic acid 3-sulfate  (cytosol)
   Genes: SULT2A1
   Evidence: PMID 16949895, 19131563, 25210150 Closed in the default model.

94. MAR10099
   taurine + omega-muricholoyl-CoA -> CoA + H+ + tauro-omega-muricholic acid  (cytosol)
   Evidence: PMID 12810727, 6884990 Closed in the default model.

95. MAR10107
   taurine + hyocholoyl-CoA -> CoA + H+ + taurohyocholic acid  (cytosol)
   Evidence: PMID 12810727, 6884990 Closed in the default model.

96. MAR10113
   taurine + dehydrocholoyl-CoA -> CoA + H+ + taurodehydrocholic acid  (cytosol)
   Evidence: PMID 12810727, 6884990 Closed in the default model.

97. MAR10130
   taurine + ursodeoxycholoyl-CoA -> CoA + tauroursodeoxycholate  (cytosol) Closed in the default model.

98. 3-dehydrocholic acid formation (MAR12145), EC 1.14.13.97
   cholate + H+ + NADPH + O2 -> 2 H2O + NADP+ + 3-Dehydrocholic acid; 3oxo-7alpha,12alpha-Dihydroxy-5beta-cholan-24-oic acid  (cytosol)
   Genes: CYP3A4
   Evidence: PMID 15708356, 17263554 Closed in the default model.

99. UDP-Glucuronosyltransferase (UGT) cytosolic (cholic acid) (MAR12167), EC 2.4.1.17
   cholate + UDP-glucuronate -> UDP + Cholic acid-24glucuronide, CA-24G  (cytosol)
   Genes: UGT2A1
   Evidence: PMID 10529008, 8244999, 21995321, 23756265 Closed in the default model.

100. Cholic acid sulfotransferase (MAR12173), EC 2.8.2.14
   cholate + PAPS -> H+ + PAP + Cholic acid 3-sulfate  (cytosol)
   Genes: SULT2A1
   Evidence: PMID 16949895, 19131563, 25210150 Closed in the default model.

101. MAR01673, EC 1.3.1.3, 1.3.99.6
   7alpha-hydroxycholest-4-en-3-one + H+ + NADPH -> 7alpha-hydroxy-5beta-cholestan-3-one + NADP+  (cytosol)
   Genes: AKR1D1
   Evidence: PMID 7508385 Closed in the default model.

102. MAR01676, EC 1.1.1.213, 1.1.1.50
   7alpha-hydroxy-5beta-cholestan-3-one + H+ + NADPH -> 5beta-cholestane-3alpha,7alpha-diol + NADP+  (cytosol)
   Genes: AKR1C2 or AKR1C1 or AKR1C3 or AKR1C4
   Evidence: PMID 1554355, 1591235, 3459552 Closed in the default model.

103. MAR01681, EC 1.14.13.15
   5beta-cholestane-3alpha,7alpha-diol + H+ + NADPH + O2 -> 5beta-cholestane-3alpha,7alpha,26-triol + H2O + NADP+  (cytosol)
   Genes: CYP27A1
   Evidence: PMID 1708392, 2019602, 9660774 Closed in the default model.

104. MAR01684, EC 1.1.1.1
   3alpha,7alpha-dihydroxy-5beta-cholestan-26-al + H+ + NADH <-> 5beta-cholestane-3alpha,7alpha,26-triol + NAD+  (cytosol)
   Genes: ADHFE1 or ADH6 or ADH1A or ADH7 or ADH1B or ADH5 or ADH4 or ADH1C
   Evidence: PMID 5487878, 6338006, 6379302

105. RE1826C (MAR02935), EC 1.1.1.1
   5beta-cholestane-3alpha,7alpha-diol + H+ + NADPH + O2 -> H2O + NADP+ + 5beta-cholestane-3alpha,7alpha,27-triol  (cytosol)
   Evidence: PMID 11454857 Closed in the default model.

106. RE1804C (MAR02883), EC 1.5.3.11
   NAD+ + 5beta-cholestane-3alpha,7alpha,27-triol -> 3alpha,7alpha-dihydroxy-5beta-cholestan-26-al + H+ + NADH  (cytosol)
   Evidence: PMID 9660774 Closed in the default model.

107. MAR01692, EC 1.2.1.3
   3alpha,7alpha-dihydroxy-5beta-cholestan-26-al + H2O + NAD+ <-> 3alpha,7alpha-dihydroxy-5beta-cholestanate + 2 H+ + NADH  (cytosol)
   Genes: ALDH3A2 or ALDH2 or ALDH1B1 or ALDH9A1 or ALDH7A1
   Evidence: PMID 11182138, 8155713, 9538213

108. MAR01697, EC 6.2.1.28, 6.2.1.7
   3alpha,7alpha-dihydroxy-5beta-cholestanate + ATP + CoA -> 25(R)DHCA-CoA + AMP + PPi  (cytosol)
   Genes: SLC27A5 or SLC27A2
   Evidence: PMID 10479480, 10749848, 11980911

109. Propionyl Coenzyme A C2-Trimethyltridecanoyltransferase (MAR02941), EC 2.3.1.154
   25(R)DHCA-CoA + CoA + O2 -> chenodeoxycholoyl-CoA + H2O + propanoyl-CoA  (cytosol)
   Evidence: PMID 10706581 Closed in the default model.

110. MAR01718, EC 3.1.2.2
   chenodeoxycholoyl-CoA + H2O -> chenodiol + CoA + H+  (cytosol)
   Genes: ACOT7 or ACOT2 or BAAT or ACOT4 or ACOT1 or ACOT6
   Evidence: PMID 11673457, 11454857, 10944470, 10817395 Closed in the default model.

111. MAR01726, EC 6.2.1.7
   AMP + chenodeoxycholoyl-CoA + PPi <-> ATP + chenodiol + CoA  (cytosol)
   Genes: SLC27A5 or SLC27A2
   Evidence: PMID 10749848, 10884298, 15026425, 438652, 6173037

112. MAR01729, EC 2.8.2.14
   chenodiol + PAPS -> H+ + PAP + sulfochenodeoxycholate  (cytosol)
   Genes: SULT2A1

113. MAR01730, EC 3.1.6.2
   H2O + sulfochenodeoxycholate -> chenodiol + H+ + sulfate  (cytosol)
   Genes: STS
   Evidence: PMID 1606923, 10049998 Closed in the default model.

114. RE1807C (MAR02889), EC 5.3.3.8
   3alpha,7alpha-dihydroxy-5beta-cholestan-26-al + H2O + NADP+ -> 3alpha,7alpha-dihydroxy-5beta-cholestanate + 2 H+ + NADPH  (cytosol)
   Evidence: PMID 9660774 Closed in the default model.

115. MAR01678, EC 1.1.1.50
   7alpha-hydroxy-5beta-cholestan-3-one + H+ + NADH -> 5beta-cholestane-3alpha,7alpha-diol + NAD+  (cytosol)
   Genes: AKR1C4
   Evidence: PMID 1554355, 1591235, 3459552 Closed in the default model.